Energy Production and Conversion in an organism or community that the file does not name
Subsystem of SRR9220721.asm1 (Gibbons-Lab/2021_microbiome_course_data), a genome-scale metabolic model of an organism or community that the file does not name. It holds 11 reactions and 9 genes.
The model file names no subsystems; reactions are grouped by the subsystem or pathway that their identifiers have in BiGG, VMH, KEGG or MetaCyc, so a group may be only a fragment of its pathway.

1. Salicin 6-phosphate glucohydrolase
   H2O + Salicin 6-phosphate ⇌ 2-(Hydroxymethyl)phenol + Beta D glucose 6 phosphate  (cytosol)
   Genes: k141_202_84

2. Acylphosphatase (2)
   Acetyl phosphate + H2O → Acetate + H+ + Phosphate  (cytosol)
   Genes: k141_190_99

3. Acetyl-CoA synthetase
   Acetate + ATP + Coenzyme A → Acetyl-CoA + AMP + Diphosphate  (cytosol)
   Genes: k141_195_130

4. Isocitrate:NADP+ oxidoreductase (decarboxylating)
   Isocitrate + Nicotinamide adenine dinucleotide phosphate ⇌ H+ + Nicotinamide adenine dinucleotide phosphate - reduced + Oxalosuccinate  (cytosol)
   Genes: k141_30_14

5. Oxalosuccinate carboxy-lyase (2-oxoglutarate-forming)
   H+ + Oxalosuccinate → 2-Oxoglutarate + CO2  (cytosol)
   Genes: k141_30_14

6. Lactate-quinone oxidoreductase
   L-Lactate + Menaquinone 7 → Menaquinol 7 + Pyruvate  (cytosol)
   Genes: k141_206_41

7. Pyruvate:menaquinone oxidoreductase
   H2O + Menaquinone 7 + Pyruvate → Acetate + CO2 + Menaquinol 7  (cytosol)
   Genes: k141_40_23

8. Malate dehydrogenase (menaquinone 7 as acceptor)
   L-Malate + Menaquinone 7 → Menaquinol 7 + Oxaloacetate  (cytosol)
   Genes: k141_206_41

9. Phosphofructokinase (s7p)
   ATP + Sedoheptulose 7-phosphate → ADP + Sedoheptulose 1,7-bisphosphate + H+  (cytosol)
   Genes: k141_128_83

10. Glyceraldehyde-3-phosphate dehydrogenase
   Glyceraldehyde 3-phosphate + Nicotinamide adenine dinucleotide + Phosphate → 3-Phospho-D-glyceroyl phosphate + Nicotinamide adenine dinucleotide - reduced + H+  (cytosol)
   Genes: k141_28_107

11. Glyceraldehyde-3-phosphate dehydrogenase (NADP)
   3-Phospho-D-glyceroyl phosphate + Nicotinamide adenine dinucleotide phosphate - reduced + H+ → Glyceraldehyde 3-phosphate + Nicotinamide adenine dinucleotide phosphate + Phosphate  (cytosol)
   Genes: k141_202_56

Genes: k141_202_84, k141_195_130, k141_190_99, k141_28_107, k141_202_56, k141_30_14, k141_206_41, k141_128_83, k141_40_23